One subsystem of L_lactis_3A (DriesClose/Validation-PaRMMoSaHN), a genome-scale metabolic model of an organism or community that the file does not name: 11 reactions and 2 genes.

reaction | equation | compartment | EC | gene rule | PMID
Adenosine:phosphate alpha-D-ribosyltransferase | Phosphate + Adenosine ⇌ Adenine + Ribose 1-phosphate | cytosol | 2.4.2.1 | EABAIN_05330 | -
Deoxyadenosine:orthophosphate ribosyltransferase | Phosphate + Deoxyadenosine ⇌ Adenine + deoxyribose-1-phosphate | cytosol | 2.4.2.1 | EABAIN_05330 | -
Deoxyguanosine:orthophosphate ribosyltransferase | Phosphate + Deoxyguanosine ⇌ Guanine + deoxyribose-1-phosphate | cytosol | 2.4.2.2, 2.4.2.4 | EABAIN_05330 or EABAIN_07435 | -
guanosine:phosphate alpha-D-ribosyltransferase | Phosphate + Guanosine ⇌ Ribose 1-phosphate + Guanine | cytosol | 2.4.2.1 | EABAIN_05330 | -
inosine:phosphate alpha-D-ribosyltransferase | Phosphate + Inosine ⇌ Ribose 1-phosphate + HYXN | cytosol | 2.4.2.1 | EABAIN_05330 | -
Deoxyinosine:orthophosphate ribosyltransferase | Phosphate + Deoxyinosine ⇌ HYXN + deoxyribose-1-phosphate | cytosol | 2.4.2.2, 2.4.2.4 | EABAIN_05330 or EABAIN_07435 | -
deoxyuridine:orthophosphate 2-deoxy-D-ribosyltransferase | Phosphate + Deoxyuridine ⇌ Uracil + deoxyribose-1-phosphate | cytosol | 2.4.2.2, 2.4.2.4 | EABAIN_05330 or EABAIN_07435 | -
purine-nucleoside:phosphate ribosyltransferase | Phosphate + Nebularine ⇌ Ribose 1-phosphate + Purine | cytosol | 2.4.2.1 | EABAIN_05330 | -
N-Ribosylnicotinamide:orthophosphate ribosyltransferase | Phosphate + N-Ribosylnicotinamide → H+ + Ribose 1-phosphate + Nicotinamide | cytosol | 2.4.2.1 | EABAIN_05330 | -
Nicotinate D-ribonucleoside:orthophosphate ribosyltransferase | Phosphate + Nicotinate D-ribonucleoside → H+ + Ribose 1-phosphate + Niacin | cytosol | 2.4.2.1 | EABAIN_05330 | -
Xanthosine:orthophosphate ribosyltransferase | Phosphate + Xanthosine → Ribose 1-phosphate + XAN | cytosol | 2.4.2.1 | EABAIN_05330 | -

Genes: EABAIN_05330, EABAIN_07435

Subsystem: arsenic detoxification (mammals)